One subsystem of 793 (emmaatlls/git_repository_emma), a genome-scale metabolic model of an organism or community that the file does not name: 3 reactions and 3 genes.
The model file names no subsystems; reactions are grouped by the subsystem or pathway that their identifiers have in BiGG, VMH, KEGG or MetaCyc, so a group may be only a fragment of its pathway.

1. Menaquinol oxidase  71 protons
   2 H+ [cytosol] + Menaquinol 7 [cytosol] + 0.5 O2 [cytosol] -> H2O [cytosol] + 2 H+ [extracellular space] + Menaquinone 7 [cytosol]
   Genes: COIDJP_02161

2. FMN reductase  NADPH dependent
   FMN C17H19N4O9P + H+ + Nicotinamide adenine dinucleotide phosphate - reduced -> Flavin mononucleotide reduced C17H21N4O9P + Nicotinamide adenine dinucleotide phosphate  (cytosol)

3. Nitrate reductase
   2 H+ [cytosol] + Menaquinol 7 [cytosol] + Nitrate [cytosol] -> H2O [cytosol] + 2 H+ [extracellular space] + Menaquinone 7 [cytosol] + Nitrite [cytosol]
   Genes: COIDJP_00098 or COIDJP_00820

Genes: COIDJP_02161, COIDJP_00098, COIDJP_00820

Subsystem: Membrane bioenergetics